Tyrosine metabolism - Staphylococcus epidermidis PM221
KEGG pathway sepp00350
Organism: Staphylococcus epidermidis PM221 (Prokaryotes > Bacteria > Bacilli > Staphylococcus)
The steps and any description are KEGG's general ones. This genome's genes are matched to them by orthology.
Class: Metabolism > Amino acid metabolism

## Reactions
- L-Tyrosine <=> 3-(4-Hydroxyphenyl)pyruvate. L-Tyrosine + 2-Oxoglutarate <=> 3-(4-Hydroxyphenyl)pyruvate + L-Glutamate (R00734, EC 2.6.1.9). Catalysed by histidinol-phosphate aminotransferase: SEB_00421.
- 3,4-Dihydroxy-L-phenylalanine => Dopamine. 3,4-Dihydroxy-L-phenylalanine <=> Dopamine + CO2 (R02080, EC 4.1.1.28). Catalysed by aromatic-L-amino-acid/L-tryptophan decarboxylase: SEB_00062.
- L-Tyrosine => Tyramine. L-Tyrosine <=> Tyramine + CO2 (R00736, EC 4.1.1.28). Catalysed by aromatic-L-amino-acid/L-tryptophan decarboxylase: SEB_00062.
- 3,4-Dihydroxyphenylethyleneglycol <=> 3,4-Dihydroxymandelaldehyde. 3,4-Dihydroxyphenylethyleneglycol + NAD+ <=> 3,4-Dihydroxymandelaldehyde + NADH + H+ (R04880, EC 1.1.1.1). Catalysed by acetaldehyde dehydrogenase / alcohol dehydrogenase: Alcohol dehydrogenase (SEB_00423); alcohol dehydrogenase, propanol-preferring: SEB_00297.
